Lysine biosynthesis in an organism or community that the file does not name
Subsystem of GCF_964063385.1_Latilactobacillus_curvatus_J116_protein_gapfilled_noO2_appliedMedium (Shinzen31/models_gapfilled), a genome-scale metabolic model of an organism or community that the file does not name. It holds 3 reactions and 2 genes.
The model file names no subsystems; reactions are grouped by the subsystem or pathway that their identifiers have in BiGG, VMH, KEGG or MetaCyc, so a group may be only a fragment of its pathway.

1. N-Succinyl-LL-2,6-diaminoheptanedioate amidohydrolase, EC 3.5.1.18
   N-Succinyl-L-2,6-diaminopimelate + H2O <-> Succinate + LL-2,6-Diaminopimelate  (cytosol)
   Genes: WP_240327175.1

2. UDP-N-acetylmuramoyl-L-alanyl-D-glutamyl-meso-2,6-diaminoheptanedioate:D-alanyl-D-alanine ligase(ADP-forming), EC 6.3.2.10, 6.3.2.15
   ATP + Ala-Ala + UDP-N-acetylmuramoyl-L-alanyl-D-gamma-glutamyl-meso-2-6-diaminopimelate -> ADP + Phosphate + H+ + UDP-N-acetylmuramoyl-L-alanyl-D-glutamyl-6-carboxy-L-lysyl-D-alanyl- D-alanine  (cytosol)
   Genes: WP_076786590.1

3. rxn03012, EC 3.5.99.-
   L-2-Amino-6-oxopimelate -> tetrahydrodipicolinate + H2O + H+  (cytosol)

Genes: WP_240327175.1, WP_076786590.1